A KEGG organism pathway
Organism: Escherichia coli O78:H11:K80 H10407 (ETEC) (Prokaryotes > Bacteria > Enterobacteria > Escherichia)
Derived from the reference map by orthology, which does not show that the pathway is active here.

[Reaction sequence 1]
1. 5-Phospho-alpha-D-ribose 1-diphosphate + L-Glutamine => 5-Phosphoribosylamine. 5-Phosphoribosylamine + Diphosphate + L-Glutamate <=> L-Glutamine + 5-Phospho-alpha-D-ribose 1-diphosphate + H2O (R01072, EC 2.4.2.14). Catalysed by amidophosphoribosyltransferase: ETEC_2448.
2. 5-Phosphoribosylamine => 5'-Phosphoribosylglycinamide. ATP + 5-Phosphoribosylamine + Glycine <=> ADP + Orthophosphate + 5'-Phosphoribosylglycinamide (R04144, EC 6.3.4.13). Catalysed by phosphoribosylamine---glycine ligase: ETEC_4264.
3. 5'-Phosphoribosylglycinamide => 5'-Phosphoribosyl-N-formylglycinamide. 10-Formyltetrahydrofolate + 5'-Phosphoribosylglycinamide <=> Tetrahydrofolate + 5'-Phosphoribosyl-N-formylglycinamide (R04325, EC 2.1.2.2). Catalysed by phosphoribosylglycinamide formyltransferase 1: ETEC_2605. Alternatively: Formate + ATP + 5'-Phosphoribosylglycinamide <=> ADP + Orthophosphate + 5'-Phosphoribosyl-N-formylglycinamide (R06974, EC 6.3.1.21). Catalysed by phosphoribosylglycinamide formyltransferase 2: ETEC_1882.
4. 5'-Phosphoribosyl-N-formylglycinamide => 2-(Formamido)-N1-(5'-phosphoribosyl)acetamidine. ATP + 5'-Phosphoribosyl-N-formylglycinamide + L-Glutamine + H2O <=> ADP + Orthophosphate + 2-(Formamido)-N1-(5'-phosphoribosyl)acetamidine + L-Glutamate (R04463, EC 6.3.5.3). Catalysed by phosphoribosylformylglycinamidine synthase: ETEC_2714.
5. 2-(Formamido)-N1-(5'-phosphoribosyl)acetamidine => Aminoimidazole ribotide. ATP + 2-(Formamido)-N1-(5'-phosphoribosyl)acetamidine <=> ADP + Orthophosphate + Aminoimidazole ribotide (R04208, EC 6.3.3.1). Catalysed by phosphoribosylformylglycinamidine cyclo-ligase: ETEC_2604.
6. Aminoimidazole ribotide => 5-Carboxyamino-1-(5-phospho-D-ribosyl)imidazole. ATP + Aminoimidazole ribotide + HCO3- <=> ADP + Orthophosphate + 5-Carboxyamino-1-(5-phospho-D-ribosyl)imidazole (R07404, EC 6.3.4.18). Catalysed by 5-(carboxyamino)imidazole ribonucleotide synthase: ETEC_0574.
7. 5-Carboxyamino-1-(5-phospho-D-ribosyl)imidazole <=> 1-(5-Phospho-D-ribosyl)-5-amino-4-imidazolecarboxylate (R07405, EC 5.4.99.18). Catalysed by 5-(carboxyamino)imidazole ribonucleotide mutase: ETEC_0575.
8. 1-(5-Phospho-D-ribosyl)-5-amino-4-imidazolecarboxylate <=> 1-(5'-Phosphoribosyl)-5-amino-4-(N-succinocarboxamide)-imidazole. ATP + 1-(5-Phospho-D-ribosyl)-5-amino-4-imidazolecarboxylate + L-Aspartate <=> ADP + Orthophosphate + 1-(5'-Phosphoribosyl)-5-amino-4-(N-succinocarboxamide)-imidazole (R04591, EC 6.3.2.6). Catalysed by phosphoribosylaminoimidazole-succinocarboxamide synthase: ETEC_2581.
9. 1-(5'-Phosphoribosyl)-5-amino-4-(N-succinocarboxamide)-imidazole <=> 1-(5'-Phosphoribosyl)-5-amino-4-imidazolecarboxamide. 1-(5'-Phosphoribosyl)-5-amino-4-(N-succinocarboxamide)-imidazole <=> Fumarate + 1-(5'-Phosphoribosyl)-5-amino-4-imidazolecarboxamide (R04559, EC 4.3.2.2). Catalysed by adenylosuccinate lyase: ETEC_1255.
10. 1-(5'-Phosphoribosyl)-5-amino-4-imidazolecarboxamide => 1-(5'-Phosphoribosyl)-5-formamido-4-imidazolecarboxamide. 10-Formyltetrahydrofolate + 1-(5'-Phosphoribosyl)-5-amino-4-imidazolecarboxamide <=> Tetrahydrofolate + 1-(5'-Phosphoribosyl)-5-formamido-4-imidazolecarboxamide (R04560, EC 2.1.2.3). Catalysed by phosphoribosylaminoimidazolecarboxamide formyltransferase / IMP cyclohydrolase: ETEC_4265.
11. 1-(5'-Phosphoribosyl)-5-formamido-4-imidazolecarboxamide <=> IMP. IMP + H2O <=> 1-(5'-Phosphoribosyl)-5-formamido-4-imidazolecarboxamide (R01127, EC 3.5.4.10). Catalysed by phosphoribosylaminoimidazolecarboxamide formyltransferase / IMP cyclohydrolase: ETEC_4265.

[Reaction sequence 2 (genes listed for only part of it)]
1. AMP => IMP. Reaction R00181. No gene is listed for this step.
2. IMP => Inosine. IMP + H2O <=> Inosine + Orthophosphate (R01126, EC 3.1.3.5, 3.1.3.-). Catalysed by 5'-nucleotidase: ETEC_0692; 5'/3'-nucleotidase: ETEC_2935; 5'-nucleotidase / UDP-sugar diphosphatase: ETEC_0532; GMP/IMP 5'-nucleotidase: ETEC_3649.
3. From the substrate of step 1: AMP => Adenosine. AMP + H2O <=> Adenosine + Orthophosphate (R00183, EC 3.1.3.5). Catalysed by 5'-nucleotidase: ETEC_0692; 5'/3'-nucleotidase: ETEC_2935; 5'-nucleotidase / UDP-sugar diphosphatase: ETEC_0532.
4. Adenosine => Inosine. Adenosine + H2O <=> Inosine + Ammonia (R01560, EC 3.5.4.4). Catalysed by adenosine deaminase: ETEC_1657; purine-nucleoside/S-methyl-5'-thioadenosine phosphorylase / adenosine deaminase: ETEC_2802.
5. Inosine <=> Hypoxanthine. Inosine + Orthophosphate <=> Hypoxanthine + alpha-D-Ribose 1-phosphate (R01863, EC 2.4.2.1). Catalysed by purine-nucleoside phosphorylase: ETEC_2519; purine-nucleoside phosphorylase: ETEC_4740; purine-nucleoside/S-methyl-5'-thioadenosine phosphorylase / adenosine deaminase: ETEC_2802; purine/pyrimidine-nucleoside phosphorylase: ETEC_0444.
6. Hypoxanthine => Xanthine. Hypoxanthine + NAD+ + H2O <=> Xanthine + NADH + H+ (R01768, EC 1.17.1.4). Catalysed by xanthine dehydrogenase molybdenum-binding subunit: ETEC_3060; xanthine dehydrogenase YagR molybdenum-binding subunit: ETEC_0341; xanthine dehydrogenase YagS FAD-binding subunit: ETEC_0342; xanthine dehydrogenase FAD-binding subunit: ETEC_3061; xanthine dehydrogenase iron-sulfur-binding subunit: ETEC_3062; xanthine dehydrogenase YagT iron-sulfur-binding subunit: ETEC_0343.
7. Xanthine => Urate. Xanthine + NAD+ + H2O <=> Urate + NADH + H+ (R02103, EC 1.17.1.4). Catalysed by xanthine dehydrogenase molybdenum-binding subunit: ETEC_3060; xanthine dehydrogenase YagR molybdenum-binding subunit: ETEC_0341; xanthine dehydrogenase YagS FAD-binding subunit: ETEC_0342; xanthine dehydrogenase FAD-binding subunit: ETEC_3061; xanthine dehydrogenase iron-sulfur-binding subunit: ETEC_3062; xanthine dehydrogenase YagT iron-sulfur-binding subunit: ETEC_0343.

[Reaction sequence 3]
1. IMP => Xanthosine 5'-phosphate. IMP + NAD+ + H2O <=> Xanthosine 5'-phosphate + NADH + H+ (R01130, EC 1.1.1.205). Catalysed by IMP dehydrogenase: ETEC_2665.
2. Xanthosine 5'-phosphate => GMP. ATP + Xanthosine 5'-phosphate + Ammonia <=> AMP + Diphosphate + GMP (R01230, EC 6.3.5.2). Catalysed by GMP synthase (glutamine-hydrolysing): ETEC_2664. Alternatively: ATP + Xanthosine 5'-phosphate + L-Glutamine + H2O <=> AMP + Diphosphate + GMP + L-Glutamate (R01231, EC 6.3.5.2). Catalysed by GMP synthase (glutamine-hydrolysing): ETEC_2664.
3. GMP <=> GDP. ATP + GMP <=> ADP + GDP (R00332, EC 2.7.4.8). Catalysed by guanylate kinase: ETEC_3889.
4. GDP <=> GTP. ATP + GDP <=> ADP + GTP (R00330, EC 2.7.4.6). Catalysed by nucleoside-diphosphate kinase: ndk (ETEC_2675).

[Reaction sequence 4]
1. IMP => N6-(1,2-Dicarboxyethyl)-AMP. GTP + IMP + L-Aspartate <=> GDP + Orthophosphate + N6-(1,2-Dicarboxyethyl)-AMP (R01135, EC 6.3.4.4). Catalysed by adenylosuccinate synthase: ETEC_4523.
2. N6-(1,2-Dicarboxyethyl)-AMP => AMP. N6-(1,2-Dicarboxyethyl)-AMP <=> Fumarate + AMP (R01083, EC 4.3.2.2). Catalysed by adenylosuccinate lyase: ETEC_1255.
3. AMP <=> ADP. ATP + AMP <=> 2 ADP (R00127, EC 2.7.4.3). Catalysed by adenylate kinase: ETEC_0526.
4. ADP <=> ATP. ATP + NDP <=> ADP + Nucleoside triphosphate (R00331, EC 2.7.4.6). Catalysed by nucleoside-diphosphate kinase: ndk.

[Reaction sequence 5]
1. ADP => dADP. dADP + Thioredoxin disulfide + H2O <=> Thioredoxin + ADP (R02017, EC 1.17.4.1). Catalysed by ribonucleoside-diphosphate reductase alpha chain: ETEC_2367, ETEC_2872; ribonucleoside-diphosphate reductase beta chain: ETEC_2368, ETEC_2873.
2. dADP <=> dATP. ATP + dADP <=> ADP + dATP (R01137, EC 2.7.4.6). Catalysed by nucleoside-diphosphate kinase: ndk.
3. New starting compound: GDP => dGDP. dGDP + Thioredoxin disulfide + H2O <=> GDP + Thioredoxin (R02019, EC 1.17.4.1). Catalysed by ribonucleoside-diphosphate reductase alpha chain: ETEC_2367, ETEC_2872; ribonucleoside-diphosphate reductase beta chain: ETEC_2368, ETEC_2873.
4. dGDP <=> dGTP. ATP + dGDP <=> ADP + dGTP (R01857, EC 2.7.4.6). Catalysed by nucleoside-diphosphate kinase: ndk.
5. New starting compound: CDP => dCDP. dCDP + Thioredoxin disulfide + H2O <=> Thioredoxin + CDP (R02024, EC 1.17.4.1). Catalysed by ribonucleoside-diphosphate reductase alpha chain: ETEC_2367, ETEC_2872; ribonucleoside-diphosphate reductase beta chain: ETEC_2368, ETEC_2873.
6. dCDP => dCTP. ATP + dCDP <=> ADP + dCTP (R02326, EC 2.7.4.6). Catalysed by nucleoside-diphosphate kinase: ndk.
7. New starting compound: UDP => dUDP. dUDP + Thioredoxin disulfide + H2O <=> Thioredoxin + UDP (R02018, EC 1.17.4.1). Catalysed by ribonucleoside-diphosphate reductase alpha chain: ETEC_2367, ETEC_2872; ribonucleoside-diphosphate reductase beta chain: ETEC_2368, ETEC_2873.
8. dUDP => dUTP. ATP + dUDP <=> ADP + dUTP (R02331, EC 2.7.4.6). Catalysed by nucleoside-diphosphate kinase: ndk.

[Reaction sequence 6]
1. GMP => Guanosine. GMP + H2O <=> Guanosine + Orthophosphate (R01227, EC 3.1.3.5, 3.1.3.-). Catalysed by 5'-nucleotidase: ETEC_0692; 5'/3'-nucleotidase: ETEC_2935; 5'-nucleotidase / UDP-sugar diphosphatase: ETEC_0532; GMP/IMP 5'-nucleotidase: ETEC_3649.
2. Guanosine <=> Guanine. Guanosine + Orthophosphate <=> Guanine + alpha-D-Ribose 1-phosphate (R02147, EC 2.4.2.1). Catalysed by purine-nucleoside phosphorylase: ETEC_2519; purine-nucleoside phosphorylase: ETEC_4740; purine-nucleoside/S-methyl-5'-thioadenosine phosphorylase / adenosine deaminase: ETEC_2802; purine/pyrimidine-nucleoside phosphorylase: ETEC_0444.
3. Guanine => Xanthine. Guanine + H2O <=> Xanthine + Ammonia (R01676, EC 3.5.4.3). Catalysed by guanine deaminase: ETEC_3077.
4. Xanthine => Urate. Reaction R02103 (ETEC_3060, ETEC_0341, ETEC_0342, ETEC_3061, ETEC_3062, ETEC_0343), as in step 7 of reaction sequence 2.

[Further reactions]
  5-Hydroxyisourate => 5-Hydroxy-2-oxo-4-ureido-2,5-dihydro-1H-imidazole-5-carboxylate. 5-Hydroxyisourate + H2O <=> 5-Hydroxy-2-oxo-4-ureido-2,5-dihydro-1H-imidazole-5-carboxylate (R06601, EC 3.5.2.17). Catalysed by 5-hydroxyisourate hydrolase: ETEC_2070.
  (S)-Allantoin <=> Allantoate. (S)-Allantoin + H2O <=> Allantoate (R02425, EC 3.5.2.5). Catalysed by allantoinase: ETEC_0564.
  D-Ribose 5-phosphate => 5-Phospho-alpha-D-ribose 1-diphosphate. ATP + D-Ribose 5-phosphate <=> AMP + 5-Phospho-alpha-D-ribose 1-diphosphate (R01049, EC 2.7.6.1). Catalysed by ribose-phosphate pyrophosphokinase: ETEC_1311.
  1-(5'-Phosphoribosyl)-5-amino-4-imidazolecarboxamide <=> 5-Amino-4-imidazolecarboxyamide. 1-(5'-Phosphoribosyl)-5-amino-4-imidazolecarboxamide + Diphosphate <=> 5-Amino-4-imidazolecarboxyamide + 5-Phospho-alpha-D-ribose 1-diphosphate (R04378, EC 2.4.2.7). Catalysed by adenine phosphoribosyltransferase: ETEC_0521.
  AMP => Adenine. AMP + H2O <=> Adenine + D-Ribose 5-phosphate (R00182, EC 3.2.2.4). Catalysed by AMP nucleosidase: ETEC_2095; pyrimidine/purine-5'-nucleotide nucleosidase: ETEC_2985.
  Adenine => Hypoxanthine. Adenine + H2O <=> Hypoxanthine + Ammonia (R01244, EC 3.5.4.2). Catalysed by adenine deaminase: ETEC_3959.
  Hypoxanthine => IMP. IMP + Diphosphate <=> Hypoxanthine + 5-Phospho-alpha-D-ribose 1-diphosphate (R01132, EC 2.4.2.8). Catalysed by hypoxanthine phosphoribosyltransferase: ETEC_0121.
  Adenine <=> Deoxyadenosine. Deoxyadenosine + Orthophosphate <=> Adenine + 2-Deoxy-D-ribose 1-phosphate (R02557, EC 2.4.2.1). Catalysed by purine-nucleoside phosphorylase: ETEC_2519; purine-nucleoside phosphorylase: ETEC_4740.
  dAMP <=> dADP. ATP + dAMP <=> ADP + dADP (R01547, EC 2.7.4.3). Catalysed by adenylate kinase: ETEC_0526.
  dAMP <=> Deoxyadenosine. dAMP + H2O <=> Deoxyadenosine + Orthophosphate (R02088, EC 3.1.3.5, 3.1.3.89). Catalysed by 5'-nucleotidase: ETEC_0692; 5'/3'-nucleotidase: ETEC_2935; 5'-nucleotidase: ETEC_4312, ETEC_0271, ETEC_4679; 5'-deoxynucleotidase: ETEC_2426; 5'-nucleotidase / UDP-sugar diphosphatase: ETEC_0532.
  Deoxyadenosine => Deoxyinosine. Deoxyadenosine + H2O <=> Deoxyinosine + Ammonia (R02556, EC 3.5.4.4). Catalysed by adenosine deaminase: ETEC_1657.
  Deoxyinosine <=> Hypoxanthine. Deoxyinosine + Orthophosphate <=> Hypoxanthine + 2-Deoxy-D-ribose 1-phosphate (R02748, EC 2.4.2.1). Catalysed by purine-nucleoside phosphorylase: ETEC_2519; purine-nucleoside phosphorylase: ETEC_4740.
  AMP <=> Adenine. AMP + Diphosphate <=> Adenine + 5-Phospho-alpha-D-ribose 1-diphosphate (R00190, EC 2.4.2.7). Catalysed by adenine phosphoribosyltransferase: ETEC_0521.
  Inosine <=> IMP. ATP + Inosine <=> ADP + IMP (R01131, EC 2.7.1.73). Catalysed by inosine kinase: ETEC_0529.
  Adenosine <=> Adenine. Adenosine + Orthophosphate <=> Adenine + alpha-D-Ribose 1-phosphate (R01561, EC 2.4.2.1). Catalysed by purine-nucleoside phosphorylase: ETEC_2519; purine-nucleoside phosphorylase: ETEC_4740; purine-nucleoside/S-methyl-5'-thioadenosine phosphorylase / adenosine deaminase: ETEC_2802; purine/pyrimidine-nucleoside phosphorylase: ETEC_0444.
  Xanthine => Xanthosine 5'-phosphate. Xanthosine 5'-phosphate + Diphosphate <=> Xanthine + 5-Phospho-alpha-D-ribose 1-diphosphate (R02142, EC 2.4.2.22, 2.4.2.8). Catalysed by hypoxanthine phosphoribosyltransferase: ETEC_0121; xanthine phosphoribosyltransferase: ETEC_0261.
  Xanthosine 5'-phosphate => Xanthosine. Xanthosine 5'-phosphate + H2O <=> Xanthosine + Orthophosphate (R02719, EC 3.1.3.5). Catalysed by 5'-nucleotidase: ETEC_0692; 5'/3'-nucleotidase: ETEC_2935; 5'-nucleotidase / UDP-sugar diphosphatase: ETEC_0532.
  Xanthosine <=> Xanthine. Xanthosine + Orthophosphate <=> Xanthine + alpha-D-Ribose 1-phosphate (R02297, EC 2.4.2.1). Catalysed by purine-nucleoside phosphorylase: ETEC_2519; purine-nucleoside phosphorylase: ETEC_4740; purine/pyrimidine-nucleoside phosphorylase: ETEC_0444.
  Allantoate => (S)-Ureidoglycine. Allantoate + H2O <=> (S)-Ureidoglycine + Ammonia + CO2 (R02423, EC 3.5.3.9). Catalysed by allantoate deiminase: ETEC_0568.
  (S)-Ureidoglycine => (S)-Ureidoglycolate. (S)-Ureidoglycine + H2O <=> (S)-Ureidoglycolate + Ammonia (R05554, EC 3.5.3.26). Catalysed by (S)-ureidoglycine aminohydrolase: ETEC_0567.
  (S)-Ureidoglycolate <=> Urea + Glyoxylate. (S)-Ureidoglycolate <=> Glyoxylate + Urea (R00776, EC 4.3.2.3). Catalysed by ureidoglycolate lyase: ETEC_0558.
  (S)-Ureidoglycolate => Oxalureate. (S)-Ureidoglycolate + NAD+ <=> Oxalureate + NADH + H+ (R02935, EC 1.1.1.350). Catalysed by ureidoglycolate dehydrogenase (NAD+): ETEC_0569.
  Carbamoyl phosphate => HCO3- + Ammonia. ATP + Ammonia + HCO3- <=> ADP + Carbamoyl phosphate + H2O (R00150, EC 2.7.2.2). Catalysed by carbamate kinase: ETEC_0380, ETEC_3068, ETEC_0573.
  (S)-Ureidoglycolate => Oxalureate. (S)-Ureidoglycolate + NADP+ <=> Oxalureate + NADPH + H+ (R02936, EC 1.1.1.154). Catalysed by ureidoglycolate dehydrogenase (NAD+): ETEC_0569.
  P1,P4-Bis(5'-adenosyl)tetraphosphate => ADP. P1,P4-Bis(5'-adenosyl)tetraphosphate + H2O <=> 2 ADP (R00125, EC 3.6.1.41). Catalysed by bis(5'-nucleosyl)-tetraphosphatase (symmetrical): ETEC_0049.
  ATP => AMP. ATP + H2O <=> AMP + Diphosphate (R00087, EC 3.6.1.9). Catalysed by nucleoside triphosphate diphosphatase: ETEC_2973.
  ATP => 3',5'-Cyclic AMP. ATP <=> 3',5'-Cyclic AMP + Diphosphate (R00089, EC 4.6.1.1). Catalysed by adenylate cyclase, class 1: ETEC_4085.
  3',5'-Cyclic AMP => AMP. 3',5'-Cyclic AMP + H2O <=> AMP (R00191, EC 3.1.4.53). Catalysed by 3',5'-cyclic-AMP phosphodiesterase: ETEC_3304.
  ATP => dATP. ATP + Formate <=> dATP + CO2 + H2O (R11634, EC 1.1.98.6). Catalysed by ribonucleoside-triphosphate reductase (formate): ETEC_4586.
  GMP => IMP. IMP + Ammonia + NADP+ <=> GMP + NADPH + H+ (R01134, EC 1.7.1.7). Catalysed by GMP reductase: ETEC_0101.
  GMP <=> Guanosine. ATP + Guanosine <=> ADP + GMP (R01228, EC 2.7.1.73). Catalysed by inosine kinase: ETEC_0529.
  Guanine => GMP. GMP + Diphosphate <=> Guanine + 5-Phospho-alpha-D-ribose 1-diphosphate (R01229, EC 2.4.2.22, 2.4.2.8). Catalysed by hypoxanthine phosphoribosyltransferase: ETEC_0121; xanthine phosphoribosyltransferase: ETEC_0261.
  dGTP => dGMP. dGTP + H2O <=> dGMP + Diphosphate (R01855, EC 3.6.1.-). Catalysed by XTP/dITP diphosphohydrolase: ETEC_3144.
  dGMP <=> Deoxyguanosine. dGMP + H2O <=> Deoxyguanosine + Orthophosphate (R01968, EC 3.1.3.5, 3.1.3.89). Catalysed by 5'-nucleotidase: ETEC_0692; 5'/3'-nucleotidase: ETEC_2935; 5'-nucleotidase: ETEC_4312, ETEC_0271, ETEC_4679; 5'-deoxynucleotidase: ETEC_2426; 5'-nucleotidase / UDP-sugar diphosphatase: ETEC_0532.
  dGMP <=> dGDP. ATP + dGMP <=> ADP + dGDP (R02090, EC 2.7.4.8). Catalysed by guanylate kinase: ETEC_3889.
  N6-Succino-2-amino-2'-deoxyadenylate => dZMP. N6-Succino-2-amino-2'-deoxyadenylate <=> dZMP + Fumarate (R12851, EC 4.3.2.2). Catalysed by adenylosuccinate lyase: ETEC_1255.
  dZMP => dZDP. dZMP + ATP <=> dZDP + ADP (R12852, EC 2.7.4.8). Catalysed by guanylate kinase: ETEC_3889.
  dZDP => dZTP. dZDP + ATP <=> dZTP + ADP (R12853, EC 2.7.4.6). Catalysed by nucleoside-diphosphate kinase: ndk.
  Deoxyguanosine <=> Guanine. Deoxyguanosine + Orthophosphate <=> Guanine + 2-Deoxy-D-ribose 1-phosphate (R01969, EC 2.4.2.1). Catalysed by purine-nucleoside phosphorylase: ETEC_2519; purine-nucleoside phosphorylase: ETEC_4740.
  dGTP => Deoxyguanosine. dGTP + H2O <=> Deoxyguanosine + Triphosphate (R01856, EC 3.1.5.1). Catalysed by dGTPase: ETEC_0156.
  GTP => GMP. GTP + H2O <=> GMP + Diphosphate (R00426, EC 3.6.1.9). Catalysed by nucleoside triphosphate diphosphatase: ETEC_2973.
  GTP => Guanosine 3'-diphosphate 5'-triphosphate. ATP + GTP <=> AMP + Guanosine 3'-diphosphate 5'-triphosphate (R00429, EC 2.7.6.5). Catalysed by GTP pyrophosphokinase: ETEC_2974; GTP diphosphokinase / guanosine-3',5'-bis(diphosphate) 3'-diphosphatase: ETEC_3891.
  Guanosine 3'-diphosphate 5'-triphosphate <=> Guanosine 3',5'-bis(diphosphate). Guanosine 3'-diphosphate 5'-triphosphate + H2O <=> Guanosine 3',5'-bis(diphosphate) + Orthophosphate (R03409, EC 3.6.1.11, 3.6.1.40). Catalysed by exopolyphosphatase / guanosine-5'-triphosphate,3'-diphosphate pyrophosphatase: ETEC_4061, ETEC_2607.
  Guanosine 3',5'-bis(diphosphate) <=> GDP. Guanosine 3',5'-bis(diphosphate) + H2O <=> GDP + Diphosphate (R00336, EC 3.1.7.2). Catalysed by GTP diphosphokinase / guanosine-3',5'-bis(diphosphate) 3'-diphosphatase: ETEC_3891.
  GTP => 3',5'-Cyclic GMP. GTP <=> 3',5'-Cyclic GMP + Diphosphate (R00434, EC 4.6.1.1). Catalysed by adenylate cyclase, class 1: ETEC_4085.
  GTP => dGTP. GTP + Formate <=> dGTP + CO2 + H2O (R11633, EC 1.1.98.6). Catalysed by ribonucleoside-triphosphate reductase (formate): ETEC_4586.
  ITP => IDP. ITP + H2O <=> IDP + Orthophosphate (R00719, EC 3.6.1.73). Catalysed by inosine/xanthosine triphosphatase: ETEC_4749.
  IDP <=> ITP. ATP + IDP <=> ADP + ITP (R00722, EC 2.7.4.6). Catalysed by nucleoside-diphosphate kinase: ndk.
  ITP => IMP. ITP + H2O <=> IMP + Diphosphate (R00720, EC 3.6.1.66). Catalysed by XTP/dITP diphosphohydrolase: ETEC_3144; nucleoside triphosphate diphosphatase: ETEC_2973.
  ADP-ribose => D-Ribose 5-phosphate. ADP-ribose + H2O <=> AMP + D-Ribose 5-phosphate (R01054, EC 3.6.1.13, 3.6.1.-). Catalysed by ADP-ribose diphosphatase: ETEC_3306; ADP compounds hydrolase: ETEC_3647.
  alpha-D-Ribose 1-phosphate <=> D-Ribose 5-phosphate (R01057, EC 5.4.2.2, 5.4.2.7). Catalysed by phosphoglucomutase: ETEC_0705; phosphopentomutase: ETEC_3630, ETEC_4739.
  XTP => Xanthosine 5'-phosphate. XTP + H2O <=> Xanthosine 5'-phosphate + Diphosphate (R02720, EC 3.6.1.66). Catalysed by XTP/dITP diphosphohydrolase: ETEC_3144.
  dIDP <=> dITP. ATP + dIDP <=> ADP + dITP (R03530, EC 2.7.4.6). Catalysed by nucleoside-diphosphate kinase: ndk.
  dITP => 2'-Deoxyinosine 5'-phosphate. dITP + H2O <=> 2'-Deoxyinosine 5'-phosphate + Diphosphate (R03531, EC 3.6.1.66). Catalysed by XTP/dITP diphosphohydrolase: ETEC_3144.
  2',3'-Cyclic AMP => 3'-AMP. 2',3'-Cyclic AMP + H2O <=> 3'-AMP (R03537, EC 3.1.4.16). Catalysed by 2',3'-cyclic-nucleotide 2'-phosphodiesterase / 3'-nucleotidase: ETEC_4566.
  3'-AMP => Adenosine. 3'-AMP + H2O <=> Adenosine + Orthophosphate (R01562, EC 3.1.3.6). Catalysed by 2',3'-cyclic-nucleotide 2'-phosphodiesterase / 3'-nucleotidase: ETEC_4566; 5'/3'-nucleotidase: ETEC_2935.
  2',3'-Cyclic GMP => Guanosine 3'-phosphate. 2',3'-Cyclic GMP + H2O <=> Guanosine 3'-phosphate (R05135, EC 3.1.4.16). Catalysed by 2',3'-cyclic-nucleotide 2'-phosphodiesterase / 3'-nucleotidase: ETEC_4566.
  Guanosine 3'-phosphate => Guanosine. Guanosine 3'-phosphate + H2O <=> Guanosine + Orthophosphate (R02148, EC 3.1.3.6). Catalysed by 2',3'-cyclic-nucleotide 2'-phosphodiesterase / 3'-nucleotidase: ETEC_4566; 5'/3'-nucleotidase: ETEC_2935.
  Sulfate => Adenylyl sulfate. ATP + Sulfate <=> Diphosphate + Adenylyl sulfate (R00529, EC 2.7.7.4). Catalysed by sulfate adenylyltransferase subunit 1: ETEC_2942; sulfate adenylyltransferase subunit 2: ETEC_2943.
  Adenylyl sulfate => 3'-Phosphoadenylyl sulfate. ATP + Adenylyl sulfate <=> ADP + 3'-Phosphoadenylyl sulfate (R00509, EC 2.7.1.25). Catalysed by adenylylsulfate kinase: ETEC_2941.

[Compounds on the reference map, across all species]
ATP; ADP; CO2; Ammonia; AMP; GDP; Glycine; DNA; GTP; RNA; Glyoxylate; 3'-Phosphoadenylyl sulfate; Adenosine 3',5'-bisphosphate; Sulfate; L-Glutamine; ITP; Urea; IDP; D-Ribose 5-phosphate; 5-Phospho-alpha-D-ribose 1-diphosphate; IMP; dATP; GMP; Adenine; Carbamoyl phosphate; dADP; Oxalate; Adenosine; Adenylyl sulfate; Guanine; Hypoxanthine; dGTP; HCO3-; Inosine; ADP-ribose; Deoxyguanosine; dAMP; dGDP; dGMP; Urate; Xanthine; Guanosine; Allantoate; Deoxyadenosine; 3',5'-Cyclic AMP; (S)-Ureidoglycolate; alpha-D-Ribose 1-phosphate; Xanthosine 5'-phosphate; XTP; Oxalureate; 3',5'-Cyclic GMP; Guanosine 3',5'-bis(diphosphate); P1,P4-Bis(5'-adenosyl)tetraphosphate; P1,P4-Bis(5'-guanosyl) tetraphosphate; dIDP; dITP; 3'-AMP; Oxamate; Xanthosine; (S)-Ureidoglycine; (R)(-)-Allantoin; (S)-Allantoin; 2',3'-Cyclic AMP; N-Formiminoglycine; 5-Phosphoribosylamine; Aminoimidazole ribotide; Adenosine tetraphosphate; Inosine 5'-tetraphosphate; N6-(1,2-Dicarboxyethyl)-AMP; 5'-Phosphoribosylglycinamide; 5-Amino-4-imidazolecarboxyamide; 5'-Phosphoribosyl-N-formylglycinamide; P1,P4-Bis(5'-xanthosyl) tetraphosphate; Guanosine 3'-diphosphate 5'-triphosphate; 2-(Formamido)-N1-(5'-phosphoribosyl)acetamidine; 1-(5'-Phosphoribosyl)-5-amino-4-imidazolecarboxamide; 1-(5'-Phosphoribosyl)-5-formamido-4-imidazolecarboxamide; 1-(5-Phospho-D-ribosyl)-5-amino-4-imidazolecarboxylate; 1-(5'-Phosphoribosyl)-5-amino-4-(N-succinocarboxamide)-imidazole; 5-Aminoimidazole; Deoxyinosine; Urate-3-ribonucleoside; 5-Ureido-4-imidazole carboxylate; 5-Amino-4-imidazole carboxylate; Acetyl adenylate; Guanosine 3'-phosphate; 2',3'-Cyclic GMP; Imidazolone; 2'-Deoxyinosine 5'-phosphate; P1,P3-Bis(5'-adenosyl) triphosphate; 5'-Benzoylphosphoadenosine; 5'-Butyrylphosphoinosine; 5-Hydroxyisourate; 5-Hydroxy-2-oxo-4-ureido-2,5-dihydro-1H-imidazole-5-carboxylate; 5-Carboxyamino-1-(5-phospho-D-ribosyl)imidazole; N6-Succino-2-amino-2'-deoxyadenylate; dZMP; dZDP; dZTP; 8-Hydroxyadenine; 2,8-Dihydroxyadenine

Name of this pathway: Purine metabolism - Escherichia coli O78:H11:K80 H10407 (ETEC)
KEGG pathway elh00230
Class: Metabolism > Nucleotide metabolism

[Modules complete in this genome]
  De novo purine biosynthesis, PRPP + glutamine => IMP (M00048)
  Adenine ribonucleotide biosynthesis, IMP => ADP,ATP (M00049)
  Guanine ribonucleotide biosynthesis, IMP => GDP,GTP (M00050)
  Deoxyribonucleotide biosynthesis, ADP/GDP/CDP/UDP => dATP/dGTP/dCTP/dUTP (M00053)
  PRPP biosynthesis, ribose-5P => PRPP (M00005)
  Guanine ribonucleotide degradation, GMP => Urate (M00959)
  Adenine ribonucleotide degradation, AMP => Urate (M00958)

[Related pathways]
  Pentose phosphate pathway; Arginine biosynthesis; Alanine, aspartate and glutamate metabolism; Glycine, serine and threonine metabolism; Histidine metabolism; Glyoxylate and dicarboxylate metabolism; Thiamine metabolism; Riboflavin metabolism; Folate biosynthesis
